One subsystem of Path2Models BMID000000141459, a genome-scale metabolic model of Escherichia coli O111:H- (strain 11128 / EHEC): 5 reactions and 7 genes.
The model assigns no subsystems; reactions are grouped by the KEGG pathway of their KEGG reaction, so a group may be only a fragment of its pathway. Arrows are two-way because the pipeline did not curate directions.

1. dienelactone hydrolase, EC 3.1.1.45
   H2O + 3-Chloro-2-methyldienelactone <=> H(+) + 3-chloro-2-methyl-maleylacetate  (intracellular)
   Genes: ECO111_3829 or ECO111_4658

2. dienelactone hydrolase, EC 3.1.1.-, 3.1.1.45
   H2O + 2-chloro-5-methyl-dienelactone <=> H(+) + 2-chloro-5-methyl-maleylacetate  (intracellular)
   Genes: ECO111_3829 or ECO111_4658

3. Toluene,NADPH:oxogen oxidoreductase (3-hydroxylating), EC 1.14.13.-
   H2O + 3-phenylphenol + NADP(+) <=> H(+) + dioxygen + NADPH + toluene  (intracellular)
   Genes: ECO111_0754

4. toluene,NADH:oxygen oxidoreductase (1,2-hydroxylating), EC 1.14.12.11
   H(+) + NADH(2-) + dioxygen + toluene <=> toluene-cis-1,2-dihydrodiol + NAD(+)  (intracellular)
   Genes: ECO111_3264 or ECO111_3266

5. R05599, EC 4.2.1.-
   H2O + (E)-2-benzylidenesuccinyl-CoA(5-) <=> 2-carboxymethyl-3-hydroxyphenylpropionyl-CoA  (intracellular)
   Genes: MetaCyc_GJCW_1835_MONOMER or MetaCyc_GJCW_4839_MONOMER

Genes: ECO111_3264, ECO111_3266, ECO111_3829, ECO111_4658, ECO111_0754, MetaCyc_GJCW_1835_MONOMER, MetaCyc_GJCW_4839_MONOMER

Subsystem: Toluene degradation